One subsystem of AGORA2 Staphylococcus aureus subsp aureus M899, a genome-scale metabolic model of Staphylococcus aureus subsp aureus M899, version 2.01: 6 reactions and 6 genes.

reaction | equation | compartment | EC | gene rule | PMID
D-Fructose 1-Phosphate D-Glyceraldehyde-3-Phosphate-Lyase | D-Fructose 1-phosphate <=> Dihydroxyacetone phosphate + D-Glyceraldehyde | cytosol | 4.1.2.13 | SAWG_RS16420 | -
Hexokinase (D-Mannose:ATP) | ATP + D-Mannose => ADP + H+ + D-Mannose 6-phosphate | cytosol | 2.7.1.1, 2.7.1.7 | - | -
Mannose-6-Phosphate Isomerase | D-Mannose 6-phosphate <=> D-Fructose 6-phosphate | cytosol | 5.3.1.8 | SAWG_RS05995 or SAWG_RS16510 | -
mannitol-1-phosphate 5-dehydrogenase | D-Mannitol 1-phosphate + NAD+ <=> D-Fructose 6-phosphate + H+ + NADH | cytosol | 1.1.1.17 | SAWG_RS16565 | -
Phosphomannomutase | D-Mannose 1-phosphate <=> D-Mannose 6-phosphate | cytosol | 5.4.2.8 | SAWG_RS18215 | -
Hexokinase (D-Fructose:ATP) | ATP + D-Fructose => ADP + D-Fructose 6-phosphate + H+ | cytosol | 2.7.1.1, 2.7.1.4 | SAWG_RS15970 | -

Subsystem: Fructose and mannose metabolism